Cardiolipin Biosynthesis CL(18:0/18:0/16:1(9Z)/18:0) (SMP0093482, PW094503)

Organism: Rattus norvegicus
Category: Metabolic

Description:
Cardiolipin (CL) is an important component of the inner mitochondrial membrane where it constitutes about 20% of the total lipid composition. It is essential for the optimal function of numerous enzymes that are involved in mitochondrial energy metabolism (Wikipedia). Cardiolipin biosynthesis occurs mainly in the mitochondria, but there also exists an alternative synthesis route for CDP-diacylglycerol that takes place in the endoplasmic reticulum. This second route may supplement this pathway. All membrane-localized enzymes are coloured dark green in the image. First, dihydroxyacetone phosphate (or glycerone phosphate) from glycolysis is used by the cytosolic enzyme glycerol-3-phosphate dehydrogenase [NAD(+)] to synthesize sn-glycerol 3-phosphate. Second, the mitochondrial outer membrane enzyme glycerol-3-phosphate acyltransferase esterifies an acyl-group to the sn-1 position of sn-glycerol 3-phosphate to form 1-acyl-sn-glycerol 3-phosphate (lysophosphatidic acid or LPA). Third, the enzyme 1-acyl-sn-glycerol-3-phosphate acyltransferase converts LPA into phosphatidic acid (PA or 1,2-diacyl-sn-glycerol 3-phosphate) by esterifying an acyl-group to the sn-2 position of the glycerol backbone. PA is then transferred to the inner mitochondrial membrane to continue cardiolipin synthesis. Fourth, magnesium-dependent phosphatidate cytidylyltransferase catalyzes the conversion of PA into CDP-diacylglycerol. Fifth, CDP-diacylglycerol--glycerol-3-phosphate 3-phosphatidyltransferase synthesizes phosphatidylglycerophosphate (PGP). Sixth, phosphatidylglycerophosphatase and protein-tyrosine phosphatase dephosphorylates PGP to form phosphatidylglycerol (PG). Last, cardiolipin synthase catalyzes the synthesis of cardiolipin by transferring a phosphatidyl group from a second CDP-diacylglycerol to PG. It requires a divalent metal cation cofactor.

Reactions and transport:
1. NADH + Dihydroxyacetone phosphate + Hydrogen Ion => NAD + Glycerol 3-phosphate; catalysed by Glycerol-3-phosphate dehydrogenase [NAD(+)], cytoplasmic (Gpd1l)
2. Stearoyl-CoA + Glycerol 3-phosphate => Coenzyme A + LPA(18:0/0:0); catalysed by Glycerol-3-phosphate acyltransferase 2, mitochondrial (Gpat2)
3. Stearoyl-CoA + LPA(18:0/0:0) => Coenzyme A + PA(18:0/18:0); catalysed by 1-acylglycerol-3-phosphate O-acyltransferase 1
4. Transport: PA(18:0/18:0) [Mitochondrial Outer Membrane] => PA(18:0/18:0) [Mitochondrial Inner Membrane]
5. Cytidine triphosphate + PA(18:0/18:0) => Pyrophosphate + CDP-DG(18:0/18:0); catalysed by Phosphatidate cytidylyltransferase (Cds2); EC 2.7.7.41
6. CDP-DG(18:0/18:0) + Glycerol 3-phosphate => Cytidine monophosphate + PGP(18:0/18:0); catalysed by CDP-diacylglycerol--glycerol-3-phosphate 3-phosphatidyltransferase (Pgs1); EC 2.7.8.5
7. Water + PGP(18:0/18:0) => PG(18:0/18:0) + Phosphate; catalysed by Phosphatidylglycerophosphatase and protein-tyrosine phosphatase 1 (Ptpmt1)
8. PG(18:0/18:0) + CDP-DG(16:1(9Z)/18:0) => Cytidine monophosphate + CL(18:0/18:0/16:1(9Z)/18:0); catalysed by Cardiolipin synthase (CMP-forming) (Crls1)

Linked pathways:
Glycolysis via Dihydroxyacetone phosphate

Proteins:
Phosphatidate cytidylyltransferase (Cds2, G3V8W2); Phosphatidylglycerophosphatase and protein-tyrosine phosphatase 1 (Ptpmt1, G3V7B6); CDP-diacylglycerol--glycerol-3-phosphate 3-phosphatidyltransferase (Pgs1, D4A5W8); Cardiolipin synthase (CMP-forming) (Crls1, Q5U2V5); Glycerol-3-phosphate dehydrogenase [NAD(+)] (Gpd1l, D3ZAP9); Glycerol-3-phosphate acyltransferase 2, mitochondrial (Gpat2, D3ZI76); 1-acylglycerol-3-phosphate O-acyltransferase 1

Metabolites:
CDP-DG(16:1(9Z)/18:0); CDP-DG(18:0/18:0); CL(18:0/18:0/16:1(9Z)/18:0); Coenzyme A; Cytidine monophosphate; Cytidine triphosphate; Dihydroxyacetone phosphate; Glycerol 3-phosphate; Hydrogen Ion; LPA(18:0/0:0); NAD; NADH; PA(18:0/18:0); PG(18:0/18:0); PGP(18:0/18:0); Phosphate; Pyrophosphate; Stearoyl-CoA; Water